One subsystem of AGORA 1.03 Listeria grayi DSM 20601, a genome-scale metabolic model of Listeria grayi DSM 20601: 8 reactions and 5 genes.

- D-Fructose 1-phosphate ⇌ Dihydroxyacetone phosphate + D-Glyceraldehyde in the cytosol. D-Fructose 1-Phosphate D-Glyceraldehyde-3-Phosphate-Lyase (EC 4.1.2.13), encoded by 525367.9.peg.2161.
- L-Rhamnulose 1-phosphate ⇌ Dihydroxyacetone phosphate + (S)-lactaldehyde in the cytosol. Rhamnulose-1-phosphate aldolase (EC 4.1.2.19), no gene assigned.
- ATP + D-Fructose → ADP + D-Fructose 6-phosphate + H+ in the cytosol. Hexokinase (D-Fructose:ATP) (EC 2.7.1.1, 2.7.1.4), encoded by 525367.9.peg.1570.
- D-Fructose 6-phosphate + phosphate → Acetyl phosphate + D-Erythrose 4-phosphate + H2O in the cytosol. D-Fructose-6-phosphate D-erythrose-4-phosphate-lyase, encoded by 525367.9.peg.1240.
- D-Mannitol 1-phosphate + NAD+ ⇌ D-Fructose 6-phosphate + H+ + NADH in the cytosol. mannitol-1-phosphate 5-dehydrogenase (EC 1.1.1.17), encoded by 525367.9.peg.2018.
- D-Mannose 6-phosphate ⇌ D-Fructose 6-phosphate in the cytosol. Mannose-6-Phosphate Isomerase (EC 5.3.1.8), encoded by 525367.9.peg.867.
- L-Rhamnose ⇌ L-Rhamnulose in the cytosol. L-rhamnose isomerase (EC 5.3.1.14), no gene assigned.
- ATP + L-Rhamnulose → ADP + H+ + L-Rhamnulose 1-phosphate in the cytosol. rhamnulokinase (EC 2.7.1.5), no gene assigned.

Subsystem: Fructose and mannose metabolism